Primary bile acid biosynthesis in Lactiplantibacillus plantarum
Subsystem of Lactobacillus plantarum strain Nizo3894 (Tjmoutinho/Lactobacillus), a genome-scale metabolic model of Lactiplantibacillus plantarum. It holds 6 reactions and 5 genes.
The model file names no subsystems; reactions are grouped by the subsystem or pathway that their identifiers have in BiGG, VMH, KEGG or MetaCyc, so a group may be only a fragment of its pathway.

- H2O + Taurochenodeoxycholate <=> Taurine + Chenodiol in the cytosol. chenodeoxycholoyltaurine amidohydrolase (EC 3.5.1.24, 3.5.1.74), encoded by 1590_._223_._peg_._1065.
- H2O + Taurocholate <=> Taurine + Cholate in the cytosol. Taurocholate amidohydrolase (EC 3.5.1.24), encoded by 1590_._223_._peg_._1065.
- H2O + Glycocholate <=> Glycine + Cholate in the cytosol. Glycocholate amidohydrolase (EC 3.5.1.24), encoded by 1590_._223_._peg_._1065.
- H2O + Glycochenodeoxycholate <=> Glycine + Chenodiol in the cytosol. Glycochenodeoxycholate amidohydrolase (EC 3.5.1.24), encoded by 1590_._223_._peg_._1065.
- Propionyl-CoA + Choloyl-CoA <=> CoA + 3alpha,7alpha,12alpha-Trihydroxy-5beta-24-oxocholestanoyl-CoA in the cytosol. 3alpha,7alpha,12alpha-trihydroxy-5beta-cholanoyl-CoA:propanoyl-CoA C-acyltransferase (EC 2.3.1.176), encoded by 1590_._223_._peg_._1107 or 1590_._223_._peg_._1975 or 1590_._223_._peg_._2618 or 1590_._223_._peg_._402.
- Propionyl-CoA + Chenodeoxycholoyl-CoA <=> CoA + 3alpha,7alpha-Dihydroxy-5beta-24-oxocholestanoyl-CoA in the cytosol. Propanoyl-CoA:acetyl-CoA C-acyltransferase (EC 2.3.1.176), encoded by 1590_._223_._peg_._1107 or 1590_._223_._peg_._1975 or 1590_._223_._peg_._2618 or 1590_._223_._peg_._402.

Genes: 1590_._223_._peg_._1065, 1590_._223_._peg_._1107, 1590_._223_._peg_._1975, 1590_._223_._peg_._2618, 1590_._223_._peg_._402